Escherichia coli (bioasp/precursor): glycerol-3-phosphate to cytochrome bo oxidase electron transfer
Organism: Escherichia coli
3 reactions.
The model file names no subsystems; reactions are grouped by the subsystem or pathway that their identifiers have in BiGG, VMH, KEGG or MetaCyc, so a group may be only a fragment of its pathway.

1. sn-glycerol 3-phosphate:ubiquinone-8 oxidoreductase
   sn-glycerol-3-phosphate + ubiquinone-8 -> ubiquinol-8 + dihydroxyacetone phosphate  (NA)

2. sn-glycerol 3-phosphate:ubiquinone oxidoreductase
   sn-glycerol-3-phosphate -> dihydroxyacetone phosphate  (NA)

3. glycerol-3-phosphate dehydrogenase
   an electron-transfer-related quinone + sn-glycerol-3-phosphate -> dihydroxyacetone phosphate + an electron-transfer-related quinol  (NA)